# De Novo Triacylglycerol Biosynthesis TG(15:0/20:5(5Z,8Z,11Z,14Z,17Z)/18:1(9Z)) (SMP0168029)

Organism: Rattus norvegicus
Category: Metabolite Pathway / Metabolic
Propagated by homology from SMP0017545

## Reactions among these elements
1. Dihydroxyacetone phosphate + NADH => Glycerol 3-phosphate + NAD; catalyst: Glycerol-3-phosphate dehydrogenase [NAD(+)], cytoplasmic
2. Pentadecanoyl-CoA + Glycerol 3-phosphate => Coenzyme A + LysoPA(15:0/0:0); catalyst: Glycerol-3-phosphate acyltransferase (Gpat2), glycerol-3-phosphate acyltransferase
3. LysoPA(15:0/0:0) + Eicosapentaenoyl-CoA => Coenzyme A + PA(15:0/20:5(5Z,8Z,11Z,14Z,17Z)); catalyst: 1-Acyl-sn-glycerol-3-phosphate acyltransferase
4. PA(15:0/20:5(5Z,8Z,11Z,14Z,17Z)) + Water => DG(15:0/20:5(5Z,8Z,11Z,14Z,17Z)/0:0) + Phosphate; catalyst: Phosphatidate phosphatase
5. DG(15:0/20:5(5Z,8Z,11Z,14Z,17Z)/0:0) + Oleoyl-CoA => TG(15:0/20:5(5Z,8Z,11Z,14Z,17Z)/18:1(9Z)) + Coenzyme A; catalyst: Diacylglycerol O-acyltransferase

## Proteins
Glycerol-3-phosphate dehydrogenase [NAD(+)], cytoplasmic (Gpd1, Q5I0F4)

## Metabolites
Coenzyme A; DG(15:0/20:5(5Z,8Z,11Z,14Z,17Z)/0:0); Dihydroxyacetone phosphate; Eicosapentaenoyl-CoA; Glycerol 3-phosphate; Hydrogen Ion; LysoPA(15:0/0:0); NAD; NADH; Oleoyl-CoA; PA(15:0/20:5(5Z,8Z,11Z,14Z,17Z)); Pentadecanoyl-CoA; Phosphate; TG(15:0/20:5(5Z,8Z,11Z,14Z,17Z)/18:1(9Z)); Water

## Summary
A triglyceride (TG, triacylglycerol, TAG, or triacylglyceride) is an ester derived from glycerol and three fatty acids. Triglycerides are the main constituents of body fat in humans and other animals, as well as vegetable fat. They are also present in the blood to enable the bidirectional transference of adipose fat and blood glucose from the liver, and are a major component of human skin oils. (Wikipedia) De novo biosynthesis of triglycerides is also known as the phosphatidic acid pathway, and it is mainly associated with the liver and adipose tissue. All membrane-localized enzymes are coloured dark green in the image. First, dihydroxyacetone phosphate (or glycerone phosphate) from glycolysis is used by the cytosolic enzyme glycerol-3-phosphate dehydrogenase [NAD(+)] to synthesize sn-glycerol 3-phosphate. Second, the mitochondrial outer membrane enzyme glycerol-3-phosphate acyltransferase esterifies an acyl-group to the sn-1 position of sn-glycerol 3-phosphate to form 1-acyl-sn-glycerol 3-phosphate (lysophosphatidic acid or LPA). The next three steps are localized to the endoplasmic reticulum membrane. The enzyme 1-acyl-sn-glycerol-3-phosphate acyltransferase converts LPA into phosphatidic acid (1,2-diacyl-sn-glycerol 3-phosphate) by esterifying an acyl-group to the sn-2 position of the glycerol backbone. Next, magnesium-dependent phosphatidate phosphatase catalyzes the conversion of phosphatidic acid into diacylglycerol. Last, the enzyme diacylglycerol O-acyltransferase synthesizes triacylglycerol from diacylglycerol and a fatty acyl-CoA.

## References
PMID 15057822, PMID 22673903